One subsystem of Pichia pastoris GEM model (Ampholyt/ppa-yli-comparison), a genome-scale metabolic model of Komagataella pastoris: 147 reactions.

1. fatty-acid--CoA ligase (n-C26:0)
   ATP + CoA + hexacosanoate <-> Diphosphate + AMP + Hexacosanoyl-CoA  (cytosol)

2. (2E)-hexacosanoyl-CoA reductase
   H+ + NADPH + trans-hexacosa-2-enoyl-CoA <-> NADP + Hexacosanoyl-CoA  (cytosol)

3. fatty-acid--CoA ligase (octadecanoate)
   CoA + ATP + octadecanoate <-> Diphosphate + AMP + Stearoyl-CoA  (peroxisome)

4. fatty-acid--CoA ligase
   ATP + CoA + tetracosanoate <-> Diphosphate + AMP + Tetracosanoyl-CoA  (cytosol)

5. tetracosanoyl-CoA:malonyl-CoA C-acyltransferase
   Malonyl-CoA + Tetracosanoyl-CoA <-> CO2 + CoA + 3-Oxohexacosyl-CoA  (cytosol)

6. 3-hexacosanoyl-CoA reductase
   H+ + NADPH + 3-Oxohexacosyl-CoA <-> NADP + (S)-3-Hydroxyhexacosyl-CoA  (cytosol)

7. 3-Hydroxyhexacosanoyl-CoA dehydrogenase
   (S)-3-Hydroxyhexacosyl-CoA <-> H2O + trans-hexacosa-2-enoyl-CoA  (cytosol)

8. (2E)-tetracosanoyl-CoA reductase
   H+ + NADPH + trans-Tetracosa-2-enoyl-CoA <-> NADP + Tetracosanoyl-CoA  (cytosol)

9. fatty-acid--CoA ligase (n-C24:0), peroxisomal
   CoA + ATP + tetracosanoate <-> Diphosphate + AMP + Tetracosanoyl-CoA  (peroxisome)

10. fatty-acid--CoA ligase (decanoate), peroxisomal, EC 6.2.1.3
   CoA + ATP + Decanoate <-> Diphosphate + AMP + Decanoyl-CoA  (peroxisome)

11. fatty-acid--CoA ligase (dodecanoate), peroxisomal, EC 6.2.1.3
   CoA + ATP + Dodecanoate <-> Diphosphate + AMP + Dodecanoyl-CoA  (peroxisome)

12. fatty-acid--CoA ligase (tetradecanoate), peroxisomal
   CoA + ATP + tetradecanoate <-> Diphosphate + AMP + Tetradecanoyl-CoA  (peroxisome)

13. fatty-acid--CoA ligase (tetradecenoate), EC 6.2.1.3
   ATP + CoA + tetradecenoate <-> Diphosphate + AMP + Tetradecenoyl-CoA  (cytosol)

14. Myristicoyl-CoA desaturase (n-C14:0CoA -> n-C14:1CoA), EC 1.14.19.1
   H+ + Oxygen + NADPH + Tetradecanoyl-CoA <-> 2 H2O + NADP + Tetradecenoyl-CoA  (cytosol)

15. fatty-acid--CoA ligase (hexadecanoate), peroxisomal, EC 6.2.1.3
   CoA + ATP + Hexadecanoate <-> Diphosphate + AMP + Palmitoyl-CoA  (peroxisome)

16. fatty-acid--CoA ligase (hexadecenoate)
   ATP + CoA + Hexadecenoate <-> Diphosphate + AMP + Hexadecenoyl-CoA  (cytosol)

17. Palmitoyl-CoA desaturase (n-C16:0CoA -> n-C16:1CoA), EC 1.14.19.1
   H+ + Oxygen + NADPH + Palmitoyl-CoA <-> 2 H2O + NADP + Hexadecenoyl-CoA  (cytosol)

18. fatty-acid--CoA ligase (octanoate), peroxisomal, EC 6.2.1.3
   CoA + ATP + octanoate <-> Diphosphate + AMP + Octanoyl-CoA  (peroxisome)

19. 3-hydroxyacyl-[acyl-carrier-protein] dehydratase (n-C10:0)
   (3R)-3-Hydroxydecanoyl-[acyl-carrier protein] <-> H2O + trans-Dec-2-enoyl-[acp]  (mitochondria)

20. enoyl-[acyl-carrier-protein] reductase (NADPH) (n-C10:0)
   NADP + Decanoyl-ACP <-> H+ + NADPH + trans-Dec-2-enoyl-[acp]  (mitochondria)

21. 3-hydroxyacyl-[acyl-carrier-protein] dehydratase (n-C12:0)
   (R)-3-Hydroxydodecanoyl-[acp] <-> H2O + trans-Dodec-2-enoyl-[acp]  (mitochondria)

22. enoyl-[acyl-carrier-protein] reductase (NADPH) (n-C12:0)
   NADP + Dodecanoyl-ACP <-> H+ + NADPH + trans-Dodec-2-enoyl-[acp]  (mitochondria)

23. 3-hydroxyacyl-[acyl-carrier-protein] dehydratase (n-C14:0)
   (3R)-3-Hydroxytetradecanoyl-[acyl-carrier protein] <-> H2O + trans-Tetradec-2-enoyl-[acp]  (mitochondria)

24. enoyl-[acyl-carrier-protein] reductase (NADPH) (n-C14:0)
   NADP + Myristoyl-ACP <-> H+ + NADPH + trans-Tetradec-2-enoyl-[acp]  (mitochondria)

25. 3-hydroxyacyl-[acyl-carrier-protein] dehydratase (n-C16:0)
   (3R)-3-Hydroxypalmitoyl-[acyl-carrier protein] <-> H2O + trans-Hexadec-2-enoyl-[acp]  (mitochondria)

26. enoyl-[acyl-carrier-protein] reductase (NADPH) (n-C16:0)
   NADP + Palmitoyl-ACP <-> H+ + NADPH + trans-Hexadec-2-enoyl-[acp]  (mitochondria)

27. 3-hydroxyacyl-[acyl-carrier-protein] dehydratase (n-C4:0)
   (3R)-3-Hydroxybutanoyl-[acyl-carrier protein] <-> H2O + But-2-enoyl-[acyl-carrier protein]  (mitochondria)

28. enoyl-[acyl-carrier-protein] reductase (NADPH) (n-C4:0)
   NADP + Butyryl-[acp] <-> H+ + NADPH + But-2-enoyl-[acyl-carrier protein]  (mitochondria)

29. 3-hydroxyacyl-[acyl-carrier-protein] dehydratase (n-C6:0)
   (R)-3-Hydroxyhexanoyl-[acp] <-> H2O + trans-Hex-2-enoyl-[acp]  (mitochondria)

30. enoyl-[acyl-carrier-protein] reductase (NADPH) (n-C6:0)
   NADP + Hexanoyl-[acp] <-> H+ + NADPH + trans-Hex-2-enoyl-[acp]  (mitochondria)

31. 3-hydroxyacyl-[acyl-carrier-protein] dehydratase (n-C8:0)
   (3R)-3-Hydroxyoctanoyl-[acyl-carrier protein] <-> H2O + trans-Oct-2-enoyl-[acp]  (mitochondria)

32. enoyl-[acyl-carrier-protein] reductase (NADPH) (n-C8:0)
   NADP + Octanoyl-ACP <-> H+ + NADPH + trans-Oct-2-enoyl-[acp]  (mitochondria)

33. 3-oxoacyl-[acyl-carrier-protein] reductase (n-C10:0)
   NADP + (3R)-3-Hydroxydecanoyl-[acyl-carrier protein] <-> H+ + NADPH + 3-Oxodecanoyl-[acp]  (mitochondria)

34. 3-oxoacyl-[acyl-carrier-protein] synthase (n-C10:0)
   H+ + Malonyl-[acyl-carrier protein] + Octanoyl-ACP <-> CO2 + acyl carrier protein + 3-Oxodecanoyl-[acp]  (mitochondria)

35. 3-oxoacyl-[acyl-carrier-protein] synthase (n-C12:0)
   H+ + Malonyl-[acyl-carrier protein] + Decanoyl-ACP <-> CO2 + acyl carrier protein + 3-Oxododecanoyl-[acp]  (mitochondria)

36. 3-oxoacyl-[acyl-carrier-protein] reductase (n-C12:0)
   NADP + (R)-3-Hydroxydodecanoyl-[acp] <-> H+ + NADPH + 3-Oxododecanoyl-[acp]  (mitochondria)

37. 3-oxoacyl-[acyl-carrier-protein] synthase (n-C14:0)
   H+ + Malonyl-[acyl-carrier protein] + Dodecanoyl-ACP <-> CO2 + acyl carrier protein + 3-Oxotetradecanoyl-[acp]  (mitochondria)

38. 3-oxoacyl-[acyl-carrier-protein] reductase (n-C14:0)
   NADP + (3R)-3-Hydroxytetradecanoyl-[acyl-carrier protein] <-> H+ + NADPH + 3-Oxotetradecanoyl-[acp]  (mitochondria)

39. 3-oxoacyl-[acyl-carrier-protein] synthase (n-C16:0)
   H+ + Malonyl-[acyl-carrier protein] + Myristoyl-ACP <-> CO2 + acyl carrier protein + 3-Oxohexadecanoyl-[acp]  (mitochondria)

40. 3-oxoacyl-[acyl-carrier-protein] reductase (n-C16:0)
   NADP + (3R)-3-Hydroxypalmitoyl-[acyl-carrier protein] <-> H+ + NADPH + 3-Oxohexadecanoyl-[acp]  (mitochondria)

41. 3-oxoacyl-[acyl-carrier-protein] synthase (n-C18:0), EC 2.3.1.41
   H+ + Malonyl-[acyl-carrier protein] + Palmitoyl-ACP <-> CO2 + acyl carrier protein + 3-Oxostearoyl-[acp]  (mitochondria)

42. 3-oxoacyl-[acyl-carrier-protein] reductase (n-C18:0)
   H+ + NADPH + 3-Oxostearoyl-[acp] <-> NADP + 3-Hydroxyoctadecanoyl-[acp]  (mitochondria)

43. 3-hydroxyacyl-[acyl-carrier-protein] dehydratase (n-C18:0)
   3-Hydroxyoctadecanoyl-[acp] <-> H2O + (2E)-Octadecenoyl-[acp]  (mitochondria)

44. enoyl-[acyl-carrier-protein] reductase (NADH) (n-C18:0)
   H+ + NADPH + (2E)-Octadecenoyl-[acp] <-> NADP + Octadecanoyl-ACP  (mitochondria)

45. 3-oxoacyl-[acyl-carrier-protein] synthase (n-C6:0)
   H+ + Malonyl-[acyl-carrier protein] + Butyryl-[acp] <-> CO2 + acyl carrier protein + 3-Oxohexanoyl-[acp]  (mitochondria)

46. 3-oxoacyl-[acyl-carrier-protein] reductase (n-C6:0)
   NADP + (R)-3-Hydroxyhexanoyl-[acp] <-> H+ + NADPH + 3-Oxohexanoyl-[acp]  (mitochondria)

47. 3-oxoacyl-[acyl-carrier-protein] synthase (n-C8:0)
   H+ + Malonyl-[acyl-carrier protein] + Hexanoyl-[acp] <-> CO2 + acyl carrier protein + 3-Oxooctanoyl-[acp]  (mitochondria)

48. 3-oxoacyl-[acyl-carrier-protein] reductase (n-C8:0)
   NADP + (3R)-3-Hydroxyoctanoyl-[acyl-carrier protein] <-> H+ + NADPH + 3-Oxooctanoyl-[acp]  (mitochondria)

49. beta-ketoacyl-ACP synthase
   H+ + Acetyl-ACP + Malonyl-[acyl-carrier protein] <-> CO2 + acyl carrier protein + Acetoacetyl-[acp]  (mitochondria)

50. Acetyl-CoA ACP transacylase, EC 2.3.1.-, 2.3.1.179, 2.3.1.180
   Acetyl-CoA + acyl carrier protein <-> CoA + Acetyl-ACP  (mitochondria)

51. Malonyl-CoA-ACP transacylase, mitochondrial, EC 2.3.1.-, 2.3.1.0, 2.3.1.39
   Malonyl-CoA + acyl carrier protein <-> CoA + Malonyl-[acyl-carrier protein]  (mitochondria)

52. 3-oxoacyl-[acyl-carrier-protein] reductase (n-C4:0)
   NADP + (3R)-3-Hydroxybutanoyl-[acyl-carrier protein] <-> H+ + NADPH + Acetoacetyl-[acp]  (mitochondria)

53. fatty-acid--CoA ligase (octadecatrienoate)
   ATP + CoA + (9Z,12Z,15Z)-Octadecatrienoic acid <-> Diphosphate + AMP + (9Z,12Z,15Z)-Octadecatrienoyl-CoA  (cytosol)

54. Octadecatrienoyl-CoA desaturase (n-C18:2CoA -> n-C18:3CoA)
   H+ + Oxygen + NADPH + (9Z,12Z,15Z)-Octadecatrienoyl-CoA <-> 2 H2O + NADP + stearidonyl-CoA  (cytosol)

55. acetyl-CoA C-acetyltransferase
   2 Acetyl-CoA <-> CoA + Acetoacetyl-CoA  (cytosol)

56. acetyl-CoA carboxylase, reversible reaction
   ATP + Acetyl-CoA + Bicarbonate <-> H+ + Phosphate + ADP + Malonyl-CoA  (cytosol)

57. Malonyl-CoA-ACP transacylase, EC 2.3.1.-, 2.3.1.0, 2.3.1.39
   Malonyl-CoA + acyl carrier protein <-> CoA + Malonyl-[acyl-carrier protein]  (cytosol)

58. Acetyl-[acyl-carrier-protein]:malonyl-[acyl-carrier-protein]
   Acetyl-ACP + Malonyl-[acyl-carrier protein] <-> CO2 + acyl carrier protein + Acetoacetyl-[acp]  (cytosol)

59. Acetyl-CoA ACP transacylase, EC 2.3.1.-, 2.3.1.179, 2.3.1.180
   Acetyl-CoA + acyl carrier protein <-> CoA + Acetyl-ACP  (cytosol)

60. fatty-acyl-ACP hydrolase
   H2O + Dodecanoyl-ACP <-> H+ + acyl carrier protein + Dodecanoate  (cytosol)

61. fatty-acyl-ACP hydrolase
   H2O + Myristoyl-ACP <-> H+ + acyl carrier protein + tetradecanoate  (cytosol)

62. fatty-acyl-ACP hydrolase
   H2O + Palmitoyl-ACP <-> H+ + Hexadecanoate + acyl carrier protein  (cytosol)

63. fatty-acyl-ACP hydrolase, EC 3.1.2.14
   H2O + Octadecanoyl-ACP <-> H+ + octadecanoate + acyl carrier protein  (cytosol)

64. butyryl-[acyl-carrier protein]:malonyl-[acyl-carrier-protein]
   Malonyl-[acyl-carrier protein] + Butyryl-[acp] <-> CO2 + acyl carrier protein + 3-Oxohexanoyl-[acp]  (cytosol)

65. (3R)-3-Hydroxyhexanoyl-[acyl-carrier-protein]:NADP+ oxidoreductase
   H+ + NADPH + 3-Oxohexanoyl-[acp] <-> NADP + (R)-3-Hydroxyhexanoyl-[acp]  (cytosol)

66. (3R)-3-Hydroxyhexanoyl-[acyl-carrier-protein] hydro-lyase
   (R)-3-Hydroxyhexanoyl-[acp] <-> H2O + trans-Hex-2-enoyl-[acp]  (cytosol)

67. Hexanoyl-[acyl-carrier protein] reductase
   H+ + NADPH + trans-Hex-2-enoyl-[acp] <-> NADP + Hexanoyl-[acp]  (cytosol)

68. hexanoyl-[acyl-carrier protein]:malonyl-[acyl-carrier-protein]
   Malonyl-[acyl-carrier protein] + Hexanoyl-[acp] <-> CO2 + acyl carrier protein + 3-Oxooctanoyl-[acp]  (cytosol)

69. (3R)-3-Hydroxyoctanoyl-[acyl-carrier-protein]:NADP+ oxidoreductase
   H+ + NADPH + 3-Oxooctanoyl-[acp] <-> NADP + (3R)-3-Hydroxyoctanoyl-[acyl-carrier protein]  (cytosol)

70. (3R)-3-Hydroxyoctanoyl-[acyl-carrier-protein] hydro-lyase
   (3R)-3-Hydroxyoctanoyl-[acyl-carrier protein] <-> H2O + trans-Oct-2-enoyl-[acp]  (cytosol)

71. Octanoyl-[acyl-carrier protein] reductase
   H+ + NADPH + trans-Oct-2-enoyl-[acp] <-> NADP + Octanoyl-ACP  (cytosol)

72. Octanoyl-[acyl-carrier protein]:malonyl-[acyl-carrier-protein]
   Malonyl-[acyl-carrier protein] + Octanoyl-ACP <-> CO2 + acyl carrier protein + 3-Oxodecanoyl-[acp]  (cytosol)

73. (3R)-3-Hydroxydecanoyl-[acyl-carrier-protein]:NADP+ oxidoreductase
   H+ + NADPH + 3-Oxodecanoyl-[acp] <-> NADP + (3R)-3-Hydroxydecanoyl-[acyl-carrier protein]  (cytosol)

74. (3R)-3-Hydroxydecanoyl-[acyl-carrier-protein] hydro-lyase
   (3R)-3-Hydroxydecanoyl-[acyl-carrier protein] <-> H2O + trans-Dec-2-enoyl-[acp]  (cytosol)

75. Decanoyl-[acyl-carrier protein] reductase
   H+ + NADPH + trans-Dec-2-enoyl-[acp] <-> NADP + Decanoyl-ACP  (cytosol)

76. Decanoyl-[acyl-carrier protein]:malonyl-[acyl-carrier-protein]
   Malonyl-[acyl-carrier protein] + Decanoyl-ACP <-> CO2 + acyl carrier protein + 3-Oxododecanoyl-[acp]  (cytosol)

77. (3R)-3-Hydroxydodecanoyl-[acyl-carrier-protein]:NADP+ oxidoreductase
   H+ + NADPH + 3-Oxododecanoyl-[acp] <-> NADP + (R)-3-Hydroxydodecanoyl-[acp]  (cytosol)

78. (3R)-3-Hydroxydodecanoyl-[acyl-carrier-protein] hydro-lyase
   (R)-3-Hydroxydodecanoyl-[acp] <-> H2O + trans-Dodec-2-enoyl-[acp]  (cytosol)

79. Dodecanoyl-[acyl-carrier protein] reductase
   H+ + NADPH + trans-Dodec-2-enoyl-[acp] <-> NADP + Dodecanoyl-ACP  (cytosol)

80. dodecanoyl-[acyl-carrier-protein]:malonyl-[acyl-carrier-protein]
   Malonyl-[acyl-carrier protein] + Dodecanoyl-ACP <-> CO2 + acyl carrier protein + 3-Oxotetradecanoyl-[acp]  (cytosol)

81. (3R)-3-Hydroxytetradecanoyl-[acyl-carrier-protein]:NADP+
   H+ + NADPH + 3-Oxotetradecanoyl-[acp] <-> NADP + (3R)-3-Hydroxytetradecanoyl-[acyl-carrier protein]  (cytosol)

82. (3R)-3-Hydroxymiristoyl-[acyl-carrier-protein] hydro-lyase
   (3R)-3-Hydroxytetradecanoyl-[acyl-carrier protein] <-> H2O + trans-Tetradec-2-enoyl-[acp]  (cytosol)

83. Tetradecanoyl-[acyl-carrier protein] reductase
   H+ + NADPH + trans-Tetradec-2-enoyl-[acp] <-> NADP + Myristoyl-ACP  (cytosol)

84. Tetradecanoyl-[acyl-carrier protein]:malonyl-[acyl-carrier-protein]
   Malonyl-[acyl-carrier protein] + Myristoyl-ACP <-> CO2 + acyl carrier protein + 3-Oxohexadecanoyl-[acp]  (cytosol)

85. (3R)-3-Hydroxypalmitoyl-[acyl-carrier-protein]:NADP+ oxidoreductase
   H+ + NADPH + 3-Oxohexadecanoyl-[acp] <-> NADP + (3R)-3-Hydroxypalmitoyl-[acyl-carrier protein]  (cytosol)

86. (3R)-3-Hydroxypalmitoyl-[acyl-carrier-protein] hydro-lyase
   (3R)-3-Hydroxypalmitoyl-[acyl-carrier protein] <-> H2O + trans-Hexadec-2-enoyl-[acp]  (cytosol)

87. Hexadecanoyl-[acyl-carrier protein]:malonyl-CoA
   H+ + NADPH + trans-Hexadec-2-enoyl-[acp] <-> NADP + Palmitoyl-ACP  (cytosol)

88. hexadecanoyl-[acyl-carrier-protein]:malonyl-[acyl-carrier-protein]
   Malonyl-[acyl-carrier protein] + Palmitoyl-ACP <-> CO2 + acyl carrier protein + 3-Oxostearoyl-[acp]  (cytosol)

89. (3R)-3-Hydroxystearoyl-[acyl-carrier-protein]:NADP+ oxidoreductase
   H+ + NADPH + 3-Oxostearoyl-[acp] <-> NADP + 3-Hydroxyoctadecanoyl-[acp]  (cytosol)

90. (3R)-3-hydroxystearoyl ACP dehydrase
   3-Hydroxyoctadecanoyl-[acp] <-> H2O + (2E)-Octadecenoyl-[acp]  (cytosol)

91. Octadecanenoyl-[acyl-carrier protein] reductase
   H+ + NADPH + (2E)-Octadecenoyl-[acp] <-> NADP + Octadecanoyl-ACP  (cytosol)

92. Octadecanoyl CoA transferase
   CoA + Octadecanoyl-ACP <-> Stearoyl-CoA + acyl carrier protein  (cytosol)

93. Dodecanoyl CoA transfarase
   CoA + Dodecanoyl-ACP <-> acyl carrier protein + Dodecanoyl-CoA  (cytosol)

94. Tetradecanoyl CoA transferase
   CoA + Myristoyl-ACP <-> acyl carrier protein + Tetradecanoyl-CoA  (cytosol)

95. Hexadecanoyl CoA transferase
   CoA + Palmitoyl-ACP <-> Palmitoyl-CoA + acyl carrier protein  (cytosol)

96. fatty-acid-CoA thioesterase (hexadecanoate), EC 3.1.2.2, 3.1.2.22
   H2O + Palmitoyl-CoA <-> H+ + CoA + Hexadecanoate  (cytosol)

97. fatty-acid--CoA ligase (hexadecanoate), EC 6.2.1.3
   ATP + CoA + Hexadecanoate <-> Diphosphate + AMP + Palmitoyl-CoA  (cytosol)

98. palmitoyl-CoA:malonyl-CoA C-acyltransferase
   Malonyl-CoA + Palmitoyl-CoA <-> CO2 + CoA + 3-Oxooctadecanoyl-CoA  (cytosol)

99. 3-octadecanoyl-CoA reductase
   H+ + NADPH + 3-Oxooctadecanoyl-CoA <-> NADP + 3-Oxohexadecanoyl-CoA  (cytosol)

100. tetradecanoyl-CoA:malonyl-CoA C-acyltransferase
   Malonyl-CoA + Tetradecanoyl-CoA <-> CO2 + CoA + 3-Oxohexadecanoyl-CoA  (cytosol)

101. 3-hexadecanoyl-CoA reductase
   H+ + NADPH + 3-Oxohexadecanoyl-CoA <-> NADP + (S)-3-Hydroxyhexadecanoyl-CoA  (cytosol)

102. 3-Hydroxyhexadecanoyl-CoA dehydrogenase
   (S)-3-Hydroxyhexadecanoyl-CoA <-> H2O + trans-Hexadec-2-enoyl-CoA  (cytosol)

103. (2E)-hexadecanoyl-CoA reductase
   H+ + NADPH + trans-Hexadec-2-enoyl-CoA <-> NADP + Palmitoyl-CoA  (cytosol)

104. 3-Hydroxyoctadecanoyl-CoA dehydrogenase
   3-Oxohexadecanoyl-CoA <-> H2O + trans-Octadec-2-enoyl-CoA  (cytosol)

105. (2E)-octadecanoyl-CoA reductase
   H+ + NADPH + trans-Octadec-2-enoyl-CoA <-> NADP + Stearoyl-CoA  (cytosol)

106. stearoyl-CoA desaturase (n-C18:0CoA -> n-C18:1CoA), EC 1.14.19.1
   H+ + Oxygen + NADPH + Stearoyl-CoA <-> 2 H2O + NADP + Octadecenoyl-CoA  (cytosol)

107. steroyl-CoA,hydrogen-donor:oxygen oxidoreductase
   2 H+ + Oxygen + 2 Ferrocytochrome b5 + Stearoyl-CoA <-> 2 H2O + 2 Ferricytochrome b5 + Octadecenoyl-CoA  (cytosol)

108. fatty-acid--CoA ligase (octadecenoate)
   ATP + CoA + octadecenoate <-> Diphosphate + AMP + Octadecenoyl-CoA  (cytosol)

109. fatty-acid-CoA thioesterase (octadecanoate), EC 3.1.2.2
   H2O + Stearoyl-CoA <-> H+ + CoA + octadecanoate  (cytosol)

110. fatty-acid--CoA ligase (octadecanoate), EC 6.2.1.3
   ATP + CoA + octadecanoate <-> Diphosphate + AMP + Stearoyl-CoA  (cytosol)

111. Stearoyl-CoA:malonyl-CoA C-acyltransferase
   Malonyl-CoA + Stearoyl-CoA <-> CO2 + CoA + 3-oxoicosanoyl-CoA  (cytosol)

112. 3-Eicosanoyl-CoA reductase
   H+ + NADPH + 3-oxoicosanoyl-CoA <-> NADP + 3-Hydroxyeicosanoyl-CoA  (cytosol)

113. 3-Hydroxyeicosanoyl-CoA dehydrogenase
   3-Hydroxyeicosanoyl-CoA <-> H2O + trans-Eicosa-2-enoyl-CoA  (cytosol)

114. (2E)-Eicosanoyl-CoA reductase
   H+ + NADPH + trans-Eicosa-2-enoyl-CoA <-> NADP + Eicosanoyl-CoA  (cytosol)

115. Eicosanoyl-CoA:malonyl-CoA C-acyltransferase
   Malonyl-CoA + Eicosanoyl-CoA <-> CO2 + CoA + 3-oxodocosanoyl-CoA  (cytosol)

116. 3-Docosanoyl-CoA reductase
   H+ + NADPH + 3-oxodocosanoyl-CoA <-> NADP + 3-Hydroxydocosanoyl-CoA  (cytosol)

117. 3-Hydroxydocosanoyl-CoA dehydrogenase
   3-Hydroxydocosanoyl-CoA <-> H2O + trans-Docosa-2-enoyl-CoA  (cytosol)

118. (2E)-Docosanoyl-CoA reductase
   H+ + NADPH + trans-Docosa-2-enoyl-CoA <-> NADP + Docosanoyl-CoA  (cytosol)

119. Docosanoyl-CoA:malonyl-CoA C-acyltransferase
   Malonyl-CoA + Docosanoyl-CoA <-> CO2 + CoA + 3-oxotetracosanoyl-CoA  (cytosol)

120. 3-tetracosanoyl-CoA reductase
   H+ + NADPH + 3-oxotetracosanoyl-CoA <-> NADP + 3-Hydroxytetracosanoyl-CoA  (cytosol)

121. 3-Hydroxytetracosanoyl-CoA dehydrogenase
   3-Hydroxytetracosanoyl-CoA <-> H2O + trans-Tetracosa-2-enoyl-CoA  (cytosol)

122. fatty-acid-CoA thioesterase (tetradecanoate), EC 3.1.2.2
   H2O + Tetradecanoyl-CoA <-> H+ + CoA + tetradecanoate  (cytosol)

123. fatty-acid--CoA ligase (tetradecanoate)
   ATP + CoA + tetradecanoate <-> Diphosphate + AMP + Tetradecanoyl-CoA  (cytosol)

124. (2E)-tetradecanoyl-CoA reductase
   H+ + NADPH + trans-Tetradec-2-enoyl-CoA <-> NADP + Tetradecanoyl-CoA  (cytosol)

125. dodecanoyl-CoA:malonyl-CoA C-acyltransferase
   Malonyl-CoA + Dodecanoyl-CoA <-> CO2 + CoA + 3-Oxotetradecanoyl-CoA  (cytosol)

126. 3-tetradecanoyl-CoA reductase
   H+ + NADPH + 3-Oxotetradecanoyl-CoA <-> NADP + (S)-3-Hydroxytetradecanoyl-CoA  (cytosol)

127. 3-Hydroxytetradecanoyl-CoA dehydrogenase
   (S)-3-Hydroxytetradecanoyl-CoA <-> H2O + trans-Tetradec-2-enoyl-CoA  (cytosol)

128. (3R)-3-Hydroxybutanoyl-[acyl-carrier protein]:NADP+ oxidoreductase
   H+ + NADPH + Acetoacetyl-[acp] <-> NADP + (3R)-3-Hydroxybutanoyl-[acyl-carrier protein]  (cytosol)

129. (3R)-3-Hydroxybutanoyl-[acyl-carrier-protein] hydro-lyase
   (3R)-3-Hydroxybutanoyl-[acyl-carrier protein] <-> H2O + But-2-enoyl-[acyl-carrier protein]  (cytosol)

130. Butyryl-[acyl-carrier protein] reductase
   H+ + NADPH + But-2-enoyl-[acyl-carrier protein] <-> NADP + Butyryl-[acp]  (cytosol)

131. carnitine O-aceyltransferase, mitochondrial, EC 2.3.1.7
   CoA + O-Acetylcarnitine <-> Acetyl-CoA + Carnitine  (mitochondria)

132. acetyl-CoA C-acetyltransferase, mitochondrial, EC 2.3.1.9
   2 Acetyl-CoA <-> CoA + Acetoacetyl-CoA  (mitochondria)

133. Acetyl-Coa carboxylase, mitochondrial, EC 6.4.1.2
   ATP + Acetyl-CoA + Bicarbonate <-> H+ + Phosphate + ADP + Malonyl-CoA  (mitochondria)

134. carnitine O-acetyltransferase, EC 2.3.1.7
   Acetyl-CoA + Carnitine <-> CoA + O-Acetylcarnitine  (cytosol)

135. fatty-acid--CoA ligase (octadecynoate)
   ATP + CoA + octadecadienoate <-> Diphosphate + AMP + Octadecynoyl-CoA  (cytosol)

136. fatty-acid--CoA ligase (octadecenoate)
   CoA + ATP + octadecenoate <-> Diphosphate + AMP + Octadecenoyl-CoA  (peroxisome)

137. peroxisomal acyl-CoA thioesterase (C18:1)
   H2O + Octadecenoyl-CoA <-> CoA + H+ + octadecenoate  (peroxisome)

138. fatty-acid--CoA ligase (octadecynoate)
   CoA + ATP + octadecadienoate <-> Diphosphate + AMP + Octadecynoyl-CoA  (peroxisome)

139. peroxisomal acyl-CoA thioesterase (C18:2)
   H2O + Octadecynoyl-CoA <-> CoA + H+ + octadecadienoate  (peroxisome)

140. fatty-acid--CoA ligase (octadecatrienoate)
   CoA + ATP + (9Z,12Z,15Z)-Octadecatrienoic acid <-> Diphosphate + AMP + (9Z,12Z,15Z)-Octadecatrienoyl-CoA  (peroxisome)

141. peroxisomal acyl-CoA thioesterase (C18:3)
   H2O + (9Z,12Z,15Z)-Octadecatrienoyl-CoA <-> CoA + H+ + (9Z,12Z,15Z)-Octadecatrienoic acid  (peroxisome)

142. peroxisomal acyl-CoA thioesterase (C14:1)
   H2O + Tetradecenoyl-CoA <-> CoA + H+ + tetradecenoate  (peroxisome)

143. fatty-acid--CoA ligase (tetradecenoate), peroxisomal, EC 6.2.1.3
   CoA + ATP + tetradecenoate <-> Diphosphate + AMP + Tetradecenoyl-CoA  (peroxisome)

144. peroxisomal acyl-CoA thioesterase (C16:1)
   H2O + Hexadecenoyl-CoA <-> CoA + H+ + Hexadecenoate  (peroxisome)

145. fatty-acid--CoA ligase (hexadecenoate), peroxisomal
   CoA + ATP + Hexadecenoate <-> Diphosphate + AMP + Hexadecenoyl-CoA  (peroxisome)

146. peroxisomal acyl-CoA thioesterase (c26:0)
   H2O + Hexacosanoyl-CoA <-> CoA + H+ + hexacosanoate  (peroxisome)

147. fatty-acid--CoA ligase (n-C26:0), peroxisomal
   CoA + ATP + hexacosanoate <-> Diphosphate + AMP + Hexacosanoyl-CoA  (peroxisome)

Subsystem: Fatty Acid Biosynthesis